blankName (saracardoso/Metabolic_Models): Arginine and proline metabolism
Organism: Homo sapiens
65 reactions and 53 genes.

1. MAR03809, EC 2.1.3.3
   citrulline + H+ + Pi => carbamoyl-phosphate + ornithine  (mitochondria)
   Genes: OTC
   Evidence: PMID 12788037, 893420 Closed in the default model.

2. MAR03807, EC 2.6.1.13
   AKG + ornithine <=> glutamate + L-glutamate 5-semialdehyde  (mitochondria)
   Genes: OAT
   Evidence: PMID 11465067, 3816496, 6819292

3. MAR03806, EC 1.5.1.12
   glutamate + 2 H+ + NADH <=> H2O + L-glutamate 5-semialdehyde + NAD+  (mitochondria)
   Genes: ALDH4A1
   Evidence: PMID 1286669, 2211729

4. MAR03895, EC 2.7.2.11
   ATP + glutamate => ADP + glutamyl-5-phosphate  (mitochondria)
   Genes: ALDH18A1
   Evidence: PMID 10736367, 8761662 Closed in the default model.

5. MAR03897, EC 1.2.1.41
   glutamyl-5-phosphate + H+ + NADPH => L-glutamate 5-semialdehyde + NADP+ + Pi  (mitochondria)
   Genes: ALDH18A1
   Evidence: PMID 10736367, 8761662 Closed in the default model.

6. MAR08416
   acetyl-CoA + glutamate => CoA + H+ + N-acetyl-L-glutamate  (mitochondria)
   Genes: NAGS Closed in the default model.

7. MAR03816, EC 3.5.3.1
   arginine + H2O => ornithine + urea  (cytosol)
   Genes: ARG2 or ARG1
   Evidence: PMID 12055339, 3583682, 743206, 9144563

8. MAR04212, EC 4.1.1.17
   H+ + ornithine => CO2 + putrescine  (cytosol)
   Genes: ODC1
   Evidence: PMID 10623504, 15670771, 6853503, 8608396

9. MAR04075, EC 2.5.1.16
   putrescine + S-adenosylmethioninamine => 5-methylthioadenosine + H+ + spermidine  (cytosol)
   Genes: SRM
   Evidence: PMID 2730590, 3109311

10. MAR05384, EC 2.4.2.28
   5-methylthioadenosine + Pi => adenine + methylthioribose-1p  (cytosol)
   Genes: MTAP
   Evidence: PMID 1903946, 415762, 5378381, 7732755

11. MAR04077, EC 2.5.1.16, 2.5.1.22
   S-adenosylmethioninamine + spermidine => 5-methylthioadenosine + H+ + spermine  (cytosol)
   Genes: SMS or SRM
   Evidence: PMID 2730590, 3109311

12. MAR06938, EC 2.3.1.57
   CoA + H+ + N1-acetylspermidine <=> acetyl-CoA + spermidine  (cytosol)
   Genes: SAT1 or SAT2
   Evidence: PMID 10978316

13. MAR06940
   CoA + H+ + N8-acetylspermidine <=> acetyl-CoA + spermidine  (cytosol)

14. MAR08603, EC 2.3.1.57
   acetyl-CoA + putrescine => CoA + H+ + N-acetylputrescine  (cytosol)
   Genes: SAT1 or SAT2

15. MAR08604, EC 1.4.3.4
   H2O + N-acetylputrescine + O2 => H+ + H2O2 + N4-acetylaminobutanal + NH3  (cytosol)
   Genes: AOC1 or MAOB or AOC3 or AOC2 or MAOA

16. MAR08605, EC 1.2.1.3
   H2O + N4-acetylaminobutanal + NAD+ => 4-acetamidobutanoate + 2 H+ + NADH  (cytosol)
   Genes: ALDH3A2 or ALDH2 or ALDH1B1 or ALDH9A1 or ALDH7A1

17. MAR06965, EC 2.5.1.46
   dehydrospermidine + H+ + NADH <=> NAD+ + spermidine  (cytosol)
   Genes: DHPS
   Evidence: PMID 9188485, 9188485, 9188485, 9188485

18. MAR08606, EC 1.4.3.22
   H2O + O2 + putrescine => 4-aminobutanal + H+ + H2O2 + NH3  (cytosol)
   Genes: AOC1 or AOC2 Closed in the default model.

19. MAR08425, EC 3.5.1.14
   H2O + N-acetylornithine <=> acetate + ornithine  (cytosol)
   Genes: ABHD14A-ACY1 or ACY1

20. MAR03832, EC 3.5.3.6
   arginine + H2O => citrulline + H+ + NH3  (cytosol) Closed in the default model.

21. MAR03956, EC 4.2.1.1
   CO2 + H2O => H+ + HCO3-  (mitochondria)
   Genes: CA5B or CA5A

22. MAR04073, EC 4.1.1.50
   H+ + SAM => CO2 + S-adenosylmethioninamine  (cytosol)
   Genes: AMD1
   Evidence: PMID 1764068

23. MAR04190, EC 1.14.13.39
   arginine + H+ + NADPH + O2 => H2O + N-(omega)-hydroxyarginine + NADP+  (cytosol)
   Genes: NOS2 or NOS1 or NOS3
   Evidence: PMID 11125020, 7515853 Closed in the default model.

24. MAR03993, EC 1.14.13.39
   2 N-(omega)-hydroxyarginine + NADPH + 2 O2 => 2 citrulline + H+ + 2 H2O + NADP+ + 2 NO  (cytosol)
   Genes: NOS2 or NOS1 or NOS3 Closed in the default model.

25. MAR04191, EC 4.1.1.19
   arginine + H+ => agmatine + CO2  (mitochondria)
   Genes: AZIN2
   Evidence: PMID 10800966, 14738999 Closed in the default model.

26. MAR04424, EC 3.5.3.11
   agmatine + H2O => putrescine + urea  (mitochondria)
   Genes: AGMAT
   Evidence: PMID 11804860, 14648699 Closed in the default model.

27. MAR04422, EC 4.1.1.17
   H+ + ornithine => CO2 + putrescine  (extracellular)
   Genes: ODC1
   Evidence: PMID 10623504, 15670771, 6853503, 8608396

28. MAR04423, EC 1.4.3.10, 1.4.3.6
   H2O + O2 + putrescine => 4-aminobutanal + H+ + H2O2 + NH3  (extracellular)
   Genes: AOC1 or AOC3 or AOC2
   Evidence: PMID 12072962, 15795708, 17006978, 6403048 Closed in the default model.

29. MAR04583, EC 2.1.1.2
   creatine + H+ + SAH <=> guanidinoacetate + SAM  (cytosol)
   Genes: GAMT
   Evidence: PMID 11165387, 12969151, 13192118, 15465786, 8547310

30. MAR06932, EC 1.4.3.6, 1.4.3.21, 1.4.3.22
   H2O + O2 + spermine => H+ + H2O2 + NH3 + spermine monoaldehyde  (extracellular)
   Genes: AOC1 or AOC3 or AOC2
   Evidence: PMID 7040832, 10047787 Closed in the default model.

31. MAR06935, EC 1.4.3.6, 1.4.3.21, 1.4.3.22
   H2O + O2 + spermine monoaldehyde => H+ + H2O2 + NH3 + spermine dialdehyde  (extracellular)
   Genes: AOC1 or AOC3 or AOC2
   Evidence: PMID 10047787, 7040832 Closed in the default model.

32. MAR06942, EC 1.4.3.6, 1.4.3.21, 1.4.3.22
   H2O + O2 + spermidine => H+ + H2O2 + NH3 + spermidine monoaldehyde 1  (extracellular)
   Genes: AOC1 or AOC3 or AOC2
   Evidence: PMID 10047787, 7040832 Closed in the default model.

33. MAR06948, EC 1.4.3.6, 1.4.3.21, 1.4.3.22
   H2O + O2 + spermidine monoaldehyde 1 => H+ + H2O2 + NH3 + spermidine dialdehyde  (extracellular)
   Genes: AOC1 or AOC3 or AOC2
   Evidence: PMID 7040832, 10047787 Closed in the default model.

34. MAR06945, EC 1.4.3.6, 1.4.3.21, 1.4.3.22
   H2O + O2 + spermidine => H+ + H2O2 + NH3 + spermidine monoaldehyde 2  (extracellular)
   Genes: AOC1 or AOC3 or AOC2
   Evidence: PMID 7040832, 10047787 Closed in the default model.

35. MAR06951, EC 1.4.3.6, 1.4.3.21, 1.4.3.22
   H2O + O2 + spermidine monoaldehyde 2 => H+ + H2O2 + NH3 + spermidine dialdehyde  (extracellular)
   Genes: AOC1 or AOC3 or AOC2
   Evidence: PMID 10047787, 7040832 Closed in the default model.

36. MAR06966, EC 2.5.1.46
   1,3-diaminopropane + 1-pyrroline <=> dehydrospermidine  (cytosol)
   Genes: DHPS
   Evidence: PMID 9188485, 9188485, 9188485, 9188485

37. MAR08426, EC 3.5.3.1
   arginine + H2O => ornithine + urea  (mitochondria)
   Genes: ARG2 or ARG1

38. MAR08427, EC 2.7.3.2
   ADP + creatine-phosphate + H+ => ATP + creatine  (mitochondria)
   Genes: CKM or CKMT2 or CKB or CKMT1A or CKMT1B Closed in the default model.

39. MAR08431
   creatine-phosphate => creatinine + Pi  (cytosol)

40. MAR08432, EC 1.5.8.3
   FAD + sarcosine + THF => 5,10-methylene-THF + FADH2 + glycine  (mitochondria)
   Genes: SARDH Closed in the default model.

41. 2, 3-Diketo-5-Methylthio-1-Phosphopentane Degradation Reaction (MAR00251)
   2,3-diketo-5-methylthiopentyl-1-phosphate + H2O + O2 => 4-methylthio-2-oxobutanoic acid + formate + 2 H+ + Pi  (cytosol)
   Evidence: PMID 2543672 Closed in the default model.

42. MAR08607
   4-methylthio-2-oxobutanoic acid + glutamine + 2 H+ => glutamate + methionine  (cytosol) Closed in the default model.

43. L-Arginine, NADPH:Oxygen Oxidoreductase (Nitric-Oxide-Forming) (MAR02023), EC 1.14.13.39
   arginine + 2 NADPH + 2 O2 => citrulline + 2 H2O + 2 NADP+ + NO  (cytosol)
   Genes: NOS2 or NOS1 or NOS3
   Evidence: PMID 11125020, 7515853

44. MAR03819, EC 1.5.1.12
   1-pyrroline-5-carboxylate + H+ + H2O => L-glutamate 5-semialdehyde  (cytosol)
   Genes: ALDH4A1 Closed in the default model.

45. MAR03820, EC 1.5.1.12
   1-pyrroline-5-carboxylate + H+ + H2O => L-glutamate 5-semialdehyde  (mitochondria)
   Genes: ALDH4A1
   Evidence: PMID 1286669, 2211729, 8621661 Closed in the default model.

46. MAR03833, EC 1.5.1.2
   1-pyrroline-5-carboxylate + 2 H+ + NADPH => NADP+ + proline  (cytosol)
   Genes: PYCR3 or PYCR2 or PYCR1 or LEFTY1
   Evidence: PMID 12514185, 2722838, 3768405, 6250440 Closed in the default model.

47. MAR04776, EC 1.14.11.2
   AKG + O2 + proline => CO2 + succinate + trans-4-hydroxy-L-proline  (cytosol)
   Genes: P4HA2 or P4HA1 or P4HA3 Closed in the default model.

48. MAR04778, EC 1.5.1.2
   NAD+ + trans-4-hydroxy-L-proline => 2 H+ + L-1-pyrroline-3-hydroxy-5-carboxylate + NADH  (cytosol)
   Genes: PYCR3 or PYCR2 or PYCR1 or LEFTY1
   Evidence: PMID 12514185, 3768405, 6250440, 675382 Closed in the default model.

49. MAR04780, EC 1.5.1.2
   NADP+ + trans-4-hydroxy-L-proline => 2 H+ + L-1-pyrroline-3-hydroxy-5-carboxylate + NADPH  (cytosol)
   Genes: PYCR3 or PYCR2 or PYCR1 or LEFTY1
   Evidence: PMID 12514185, 3768405, 6250440, 675382 Closed in the default model.

50. MAR08610, EC 1.5.99.8
   FAD + proline => 1-pyrroline-5-carboxylate + FADH2 + H+  (cytosol)
   Genes: PRODH2 Closed in the default model.

51. MAR03835, EC 1.5.1.2
   1-pyrroline-5-carboxylate + 2 H+ + NADH => NAD+ + proline  (cytosol)
   Genes: PYCR3 or PYCR2 or PYCR1 or LEFTY1
   Evidence: PMID 12376638, 12514185, 16730026, 3768405, 6250440, 9003320 Closed in the default model.

52. MAR03837, EC 1.5.1.2
   1-pyrroline-5-carboxylate + 2 H+ + NADH => NAD+ + proline  (mitochondria)
   Genes: PYCR3 or PYCR2 or PYCR1 or LEFTY1 Closed in the default model.

53. MAR04777, EC 1.14.11.2
   AKG + O2 + proline => CO2 + succinate + trans-4-hydroxy-L-proline  (mitochondria)
   Genes: P4HA2 or P4HA1 or P4HA3 Closed in the default model.

54. MAR04779, EC 1.5.1.2
   NAD+ + trans-4-hydroxy-L-proline => 2 H+ + L-1-pyrroline-3-hydroxy-5-carboxylate + NADH  (mitochondria)
   Genes: PYCR3 or PYCR2 or PYCR1 or LEFTY1
   Evidence: PMID 12514185, 3768405, 6250440, 675382 Closed in the default model.

55. MAR04784, EC 1.5.1.12
   2 H2O + L-1-pyrroline-3-hydroxy-5-carboxylate + NAD+ => H+ + L-erythro-4-hydroxyglutamate + NADH  (mitochondria)
   Genes: ALDH4A1
   Evidence: PMID 1286669, 15535970, 2211729

56. MAR04786, EC 2.6.1.1, 2.6.1.23
   AKG + L-erythro-4-hydroxyglutamate => 4-hydroxy-2-oxoglutarate + glutamate  (mitochondria)
   Genes: GOT1 or GOT2

57. MAR04787, EC 4.1.3.16
   4-hydroxy-2-oxoglutarate => glyoxalate + pyruvate  (mitochondria)
   Genes: HOGA1

58. MAR08097, EC 1.5.1.12
   2 H+ + L-erythro-4-hydroxyglutamate + NADH => H2O + L-4-hydroxyglutamate semialdehyde + NAD+  (mitochondria)
   Genes: ALDH4A1 Closed in the default model.

59. MAR08098, EC 2.6.1.21
   L-erythro-4-hydroxyglutamate + OAA => 4-hydroxy-2-oxoglutarate + aspartate  (mitochondria)
   Genes: GOT2 Closed in the default model.

60. MAR04785, EC 1.5.1.12
   2 H2O + L-1-pyrroline-3-hydroxy-5-carboxylate + NADP+ => H+ + L-erythro-4-hydroxyglutamate + NADPH  (mitochondria)
   Genes: ALDH4A1
   Evidence: PMID 1286669, 2211729 Closed in the default model.

61. MAR08096, EC 1.5.1.12
   H+ + H2O + L-1-pyrroline-3-hydroxy-5-carboxylate => L-4-hydroxyglutamate semialdehyde  (mitochondria)
   Genes: ALDH4A1 Closed in the default model.

62. MAR04781, EC 1.5.1.2
   NADP+ + trans-4-hydroxy-L-proline => 2 H+ + L-1-pyrroline-3-hydroxy-5-carboxylate + NADPH  (mitochondria)
   Genes: PYCR3 or PYCR2 or PYCR1 or LEFTY1
   Evidence: PMID 12514185, 3768405, 6250440, 675382

63. MAR08611, EC 1.5.99.8
   FAD + proline => 1-pyrroline-5-carboxylate + FADH2 + H+  (mitochondria)
   Genes: PRODH or PRODH2 Closed in the default model.

64. MAR03838, EC 1.5.99.8
   1-pyrroline-5-carboxylate + H+ + ubiquinol => proline + ubiquinone  (mitochondria)
   Genes: PRODH or PRODH2
   Evidence: PMID 18506409 Closed in the default model.

65. MAR08609, EC 1.5.1.2
   1-pyrroline-5-carboxylate + 2 H+ + NADPH => NADP+ + proline  (mitochondria)
   Genes: PYCR3 or PYCR2 or PYCR1 or LEFTY1 Closed in the default model.